Methylobacterium_SEED_model (roschlec/phdproject): Carotenoid biosynthesis
Organism: Methylobacterium radiotolerans
5 reactions and 5 genes.
The model file names no subsystems; reactions are grouped by the subsystem or pathway that their identifiers have in BiGG, VMH, KEGG or MetaCyc, so a group may be only a fragment of its pathway.

- 2 Geranylgeranyl diphosphate -> PPi + H+ + Prephytoene diphosphate in the cytosol_0. Geranylgeranyl diphosphate geranylgeranyl diphosphate geranylgeranyltransferase (EC 2.5.1.32, 2.5.1.99), encoded by fig|6666666.295457.peg.2240 or fig|6666666.295457.peg.2786 or fig|6666666.295457.peg.5304.
- Prephytoene diphosphate -> PPi + H+ + 15-cis-Phytoene in the cytosol_0. prephytoene diphosphate geranylgeranyl diphosphate geranylgeranyltransferase (EC 2.5.1.32), encoded by fig|6666666.295457.peg.5304 or fig|6666666.295457.peg.2786 or fig|6666666.295457.peg.2240.
- Prephytoene diphosphate -> PPi + H+ + Phytoene in the cytosol_0. prephytoene diphosphate geranylgeranyl diphosphate geranylgeranyltransferase (EC 2.5.1.32), encoded by fig|6666666.295457.peg.5304 or fig|6666666.295457.peg.2786 or fig|6666666.295457.peg.2240.
- Violaxanthin <-> Neoxanthin in the cytosol_0. violaxanthin-neoxanthin isomerase (epoxide-opening) (EC 5.3.99.9), encoded by fig|6666666.295457.peg.5154 or fig|6666666.295457.peg.115.
- 9'-cis-Neoxanthin <-> 9-cis-Violaxanthin in the cytosol_0. violaxanthin neoxanthin isomerase epoxide opening (EC 5.3.99.9), encoded by fig|6666666.295457.peg.5154 or fig|6666666.295457.peg.115.

Genes: fig|6666666.295457.peg.5304, fig|6666666.295457.peg.2786, fig|6666666.295457.peg.2240, fig|6666666.295457.peg.5154, fig|6666666.295457.peg.115